SRR9275334.asm1 (Gibbons-Lab/2021_microbiome_course_data): Oxidative Phosphorylation
Organism: an organism or community that the file does not name
13 reactions and 18 genes.
The model file names no subsystems; reactions are grouped by the subsystem or pathway that their identifiers have in BiGG, VMH, KEGG or MetaCyc, so a group may be only a fragment of its pathway.

reaction | equation | compartment | EC | gene rule | PMID
ATPS4rpp: ATP synthase (four protons for one ATP) (periplasm) | ADP [cytosol] + 4 H+ [periplasm] + Phosphate [cytosol] <=> ATP [cytosol] + H2O [cytosol] + 3 H+ [cytosol] | several | 3.6.3.14 | (k141_21_101 and k141_21_102 and k141_21_103) or (k141_21_101 and k141_21_103 and k141_21_97) or (k141_21_101 and k141_21_102 and k141_21_103 and k141_21_97) | -
CA2abc: Calcium transport via ABC system | ATP [cytosol] + Calcium [extracellular space] + H2O [cytosol] => ADP [cytosol] + Calcium [cytosol] + H+ [cytosol] + Phosphate [cytosol] | several | 3.6.3.8 | k141_29_77 or k141_44_235 | -
CYTBD2pp: Cytochrome oxidase bd (menaquinol-8: 2 protons) (periplasm) | 2 H+ [cytosol] + Menaquinol 8 [cytosol] + 0.5 O2 [cytosol] => H2O [cytosol] + 2 H+ [periplasm] + Menaquinone 8 [cytosol] | several | - | k141_19_16 and k141_40_60 | -
NADH5: NADH dehydrogenase (ubiquinone-8 ) | H+ + NADH + Ubiquinone-8 => NAD+ + Ubiquinol-8 | cytosol | - | k141_41_22 | -
NADPHQR2: NADPH Quinone Reductase (Ubiquinone-8) | H+ + NADPH + Ubiquinone-8 => NADP+ + Ubiquinol-8 | cytosol | - | k141_41_22 | -
NADTRHD: NAD transhydrogenase | NAD+ + NADPH => NADH + NADP+ | cytosol | 1.6.1.1, 1.6.1.2, 1.6.1.3 | k141_39_78 or (k141_39_78 and k141_39_80) or (k141_39_78 and k141_39_79 and k141_39_80) | -
PPK: Polyphosphate kinase | ATP + Phosphate => ADP + Diphosphate | cytosol | - | k141_41_107 or k141_49_31 | -
PPK2: Polyphosphate kinase | ATP + Diphosphate => ADP + Inorganic triphosphate | cytosol | - | k141_41_107 or k141_49_31 | -
SUCD4: Succinate dehyrdogenase | FADH2 + Ubiquinone-8 => FAD + Ubiquinol-8 | cytosol | - | k141_38_27 | -
SUCDi: Succinate dehydrogenase (irreversible) | Ubiquinone-8 + Succinate => Fumarate + Ubiquinol-8 | cytosol | - | k141_38_27 | -
TETDHpp3: Tetrathionate Dehydrogenase ubiquinone 8  periplasm | Ubiquinol-8 [cytosol] + Tetrathionate [periplasm] => 2 H+ [periplasm] + Ubiquinone-8 [cytosol] + 2 Thiosulfate [periplasm] | several | - | - | -
THD2pp: NAD(P) transhydrogenase (periplasm) | 2 H+ [periplasm] + NADH [cytosol] + NADP+ [cytosol] => 2 H+ [cytosol] + NAD+ [cytosol] + NADPH [cytosol] | several | 1.6.1.1 | k141_39_78 and k141_39_80 | -
TRDR: Thioredoxin reductase (NADPH) | H+ + NADPH + Oxidized thioredoxin => NADP+ + Reduced thioredoxin | cytosol | 1.6.4.5, 1.8.1.9 | k141_18_45 or k141_44_174 or k141_44_206 or (k141_18_45 and k141_44_206) | -

Genes: k141_21_101, k141_21_102, k141_21_103, k141_21_97, k141_29_77, k141_44_235, k141_19_16, k141_40_60, k141_41_22, k141_39_78, k141_39_80, k141_39_79, k141_41_107, k141_49_31, k141_38_27, k141_18_45, k141_44_174, k141_44_206